Penicillin and cephalosporin biosynthesis in Paludibacter propionicigenes (strain DSM 17365 / JCM 13257 / WB4)
Subsystem of Path2Models BMID000000140296, a genome-scale metabolic model of Paludibacter propionicigenes (strain DSM 17365 / JCM 13257 / WB4). It holds 1 reaction and 1 gene.
The model assigns no subsystems; reactions are grouped by the KEGG pathway of their KEGG reaction, so a group may be only a fragment of its pathway. Arrows are two-way because the pipeline did not curate directions.

1. Penicillin hydrolase (MNXR60099_i), EC 3.5.2.6
   H2O + penicillin ⇌ penicilloic acid  (intracellular)
   Genes: Palpr_0755